Cardiolipin Biosynthesis CL(22:5(7Z,10Z,13Z,16Z,19Z)/16:0/18:0/20:3(11Z,14Z,17Z)) (SMP0683480)

Organism: Rattus norvegicus
Category: Metabolite Pathway / Metabolic

Summary:
Cardiolipin (CL) is an important component of the inner mitochondrial membrane where it constitutes about 20% of the total lipid composition. It is essential for the optimal function of numerous enzymes that are involved in mitochondrial energy metabolism (Wikipedia). Cardiolipin biosynthesis occurs mainly in the mitochondria, but there also exists an alternative synthesis route for CDP-diacylglycerol that takes place in the endoplasmic reticulum. This second route may supplement this pathway. All membrane-localized enzymes are coloured dark green in the image. First, dihydroxyacetone phosphate (or glycerone phosphate) from glycolysis is used by the cytosolic enzyme glycerol-3-phosphate dehydrogenase [NAD(+)] to synthesize sn-glycerol 3-phosphate. Second, the mitochondrial outer membrane enzyme glycerol-3-phosphate acyltransferase esterifies an acyl-group to the sn-1 position of sn-glycerol 3-phosphate to form 1-acyl-sn-glycerol 3-phosphate (lysophosphatidic acid or LPA). Third, the enzyme 1-acyl-sn-glycerol-3-phosphate acyltransferase converts LPA into phosphatidic acid (PA or 1,2-diacyl-sn-glycerol 3-phosphate) by esterifying an acyl-group to the sn-2 position of the glycerol backbone. PA is then transferred to the inner mitochondrial membrane to continue cardiolipin synthesis. Fourth, magnesium-dependent phosphatidate cytidylyltransferase catalyzes the conversion of PA into CDP-diacylglycerol. Fifth, CDP-diacylglycerol--glycerol-3-phosphate 3-phosphatidyltransferase synthesizes phosphatidylglycerophosphate (PGP). Sixth, phosphatidylglycerophosphatase and protein-tyrosine phosphatase dephosphorylates PGP to form phosphatidylglycerol (PG). Last, cardiolipin synthase catalyzes the synthesis of cardiolipin by transferring a phosphatidyl group from a second CDP-diacylglycerol to PG. It requires a divalent metal cation cofactor.

References:
PMID 15057822, PMID 22673903, PMID 15489334, PMID 15632090